Path2Models BMID000000142640: Streptomycin biosynthesis
Organism: Helicobacter pylori (strain 908)
2 reactions and 2 genes.
The model assigns no subsystems; reactions are grouped by the KEGG pathway of their KEGG reaction, so a group may be only a fragment of its pathway. Arrows are two-way because the pipeline did not curate directions.

1. ATP:D-glucose 6-phosphotransferase, EC 2.7.1.1, 2.7.1.2
   H(+) + beta-D-glucose 6-phosphate(2-) + ADP ⇌ ATP + D-glucopyranose  (intracellular)
   Genes: hp908_1095

2. alpha-D-Glucose 1-phosphate 1,6-phosphomutase, EC 5.4.2.2, 5.4.2.5
   beta-D-glucose 6-phosphate(2-) ⇌ alpha-D-glucose 1-phosphate(2-)  (intracellular)
   Genes: hp908_1275

Genes: hp908_1095, hp908_1275